One subsystem of AGORA 1.03 Clostridium sp M62/1, a genome-scale metabolic model of Clostridium sp M62/1: 11 reactions and 9 genes.

1. NAD Kinase, EC 2.7.1.23
   ATP + NAD+ -> ADP + H+ + NADP+  (cytosol)
   Genes: 411486.3.peg.3417

2. NAD kinase (dTTP), EC 2.7.1.23
   dTTP + NAD+ -> dTDP + H+ + NADP+  (cytosol)
   Genes: 411486.3.peg.3417

3. Purine-Nucleoside Phosphorylase, EC 2.4.2, 2.4.2.1
   phosphate + N-Ribosylnicotinamide <-> H+ + Nicotinamide + alpha-D-Ribose 1-phosphate  (cytosol)
   Genes: 411486.3.peg.220 or 411486.3.peg.2924

4. nicotinamidase, EC 3.5.1.19
   H2O + Nicotinamide -> Nicotinate + Ammonium  (cytosol)
   Genes: 411486.3.peg.1228

5. NAPRTase, EC 2.4.2.11
   H+ + Nicotinate + 5-Phospho-alpha-D-ribose 1-diphosphate -> Nicotinate D-ribonucleotide + Diphosphate  (cytosol)
   Genes: 411486.3.peg.2859

6. Nicotinate-Nucleotide Adenylyltransferase, EC 2.7.7.1, 2.7.7.18
   ATP + H+ + Nicotinate D-ribonucleotide -> Deamino-NAD+ + Diphosphate  (cytosol)
   Genes: 411486.3.peg.1925

7. NAD synthase (nh3), EC 6.3.1.5, 6.3.5.1
   ATP + Deamino-NAD+ + Ammonium -> AMP + H+ + NAD+ + Diphosphate  (cytosol)
   Genes: 411486.3.peg.1031

8. NAD Synthase (Glutamine-Hydrolysing), EC 6.3.5.1
   ATP + Deamino-NAD+ + L-glutamine + H2O -> AMP + L-glutamate(1-) + H+ + NAD+ + Diphosphate  (cytosol)
   Genes: 411486.3.peg.1031

9. Nicotinate-nucleotide dimethylbenzimidazole phosphoribosyltransferase, EC 2.4.2.21
   5,6-Dimethylbenzimidazole + Nicotinate D-ribonucleotide -> N1-(5-Phospho-alpha-D-ribosyl)-5,6-dimethylbenzimidazole + H+ + Nicotinate  (cytosol)
   Genes: 411486.3.peg.284

10. nucleotide phosphatase, EC 2.4.2.1
   H+ + Nicotinate + alpha-D-Ribose 1-phosphate <-> Nicotinate D-ribonucleoside + phosphate  (cytosol)
   Genes: 411486.3.peg.220 or 411486.3.peg.2924

11. Nicotinate D-Ribonucleotide Phosphohydrolase, EC 3.1.3.-, 3.1.3.5
   H2O + Nicotinate D-ribonucleotide -> Nicotinate D-ribonucleoside + phosphate  (cytosol)
   Genes: 411486.3.peg.1285

Subsystem: NAD metabolism